A KEGG organism pathway
Organism: Rhodoferax sp. BAB1 (Prokaryotes > Bacteria > Betaproteobacteria > Rhodoferax)
The steps and any description are KEGG's general ones. This genome's genes are matched to them by orthology.
Only part of this genome's gene assignments is listed here.

[Reaction sequence 1 (genes listed for only part of it)]
(1) GTP => 2,5-Diamino-6-(5-phospho-D-ribosylamino)pyrimidin-4(3H)-one. GTP + 4 H2O <=> Formate + 2,5-Diamino-6-(5-phospho-D-ribosylamino)pyrimidin-4(3H)-one + 2 Orthophosphate (R00425, EC 3.5.4.25). Catalysed by 3,4-dihydroxy 2-butanone 4-phosphate synthase / GTP cyclohydrolase II: ribB (HTY51_09855).
(2) 2,5-Diamino-6-(5-phospho-D-ribosylamino)pyrimidin-4(3H)-one => 5-Amino-6-(5'-phosphoribosylamino)uracil. 2,5-Diamino-6-(5-phospho-D-ribosylamino)pyrimidin-4(3H)-one + H2O <=> 5-Amino-6-(5'-phosphoribosylamino)uracil + Ammonia (R03459, EC 3.5.4.26). Catalysed by diaminohydroxyphosphoribosylaminopyrimidine deaminase / 5-amino-6-(5-phosphoribosylamino)uracil reductase: ribD (HTY51_09840).
(3) 5-Amino-6-(5'-phosphoribosylamino)uracil => 5-Amino-6-(5'-phospho-D-ribitylamino)uracil. 5-Amino-6-(5'-phospho-D-ribitylamino)uracil + NADP+ <=> 5-Amino-6-(5'-phosphoribosylamino)uracil + NADPH + H+ (R03458, EC 1.1.1.193). Catalysed by diaminohydroxyphosphoribosylaminopyrimidine deaminase / 5-amino-6-(5-phosphoribosylamino)uracil reductase: ribD.
(4) 5-Amino-6-(5'-phospho-D-ribitylamino)uracil => 5-Amino-6-(1-D-ribitylamino)uracil. Reaction R07280.
(5) New starting compound: D-Ribulose 5-phosphate => L-3,4-Dihydroxybutan-2-one 4-phosphate. D-Ribulose 5-phosphate <=> L-3,4-Dihydroxybutan-2-one 4-phosphate + Formate (R07281, EC 4.1.99.12). Catalysed by 3,4-dihydroxy 2-butanone 4-phosphate synthase / GTP cyclohydrolase II: ribB.
(6) 5-Amino-6-(1-D-ribitylamino)uracil + L-3,4-Dihydroxybutan-2-one 4-phosphate => 6,7-Dimethyl-8-(D-ribityl)lumazine. Reaction R04457.
(7) 6,7-Dimethyl-8-(D-ribityl)lumazine => Riboflavin. Reaction R00066.
(8) Riboflavin => FMN. ATP + Riboflavin <=> ADP + FMN (R00549, EC 2.7.1.26). Catalysed by riboflavin kinase / FMN adenylyltransferase: HTY51_12165.
(9) FMN => FAD. ATP + FMN <=> Diphosphate + FAD (R00161, EC 2.7.7.2). Catalysed by riboflavin kinase / FMN adenylyltransferase: HTY51_12165.

The pathway described above: Riboflavin metabolism - Rhodoferax sp. BAB1
KEGG pathway rhob00740
Class: Metabolism > Metabolism of cofactors and vitamins

[Modules complete in this genome]
Riboflavin biosynthesis, plants and bacteria, GTP => riboflavin/FMN/FAD (M00125)
